One subsystem of AGORA 1.03 Blautia wexlerae DSM 19850, a genome-scale metabolic model of Blautia wexlerae DSM 19850: 10 reactions and 14 genes.

reaction | equation | compartment | EC | gene rule | PMID
3-deoxy-D-arabino-heptulosonate 7-phosphate synthetase | D-Erythrose 4-phosphate + Water + Phosphoenolpyruvate -> 2-Dehydro-3-deoxy-D-arabino-heptonate 7-phosphate + hydrogenphosphate | cytosol | 2.5.1.54 | (g.207068.CDS.945 or g.207068.CDS.1266) and unknown genes | -
3-dehydroquinate synthase | 2-Dehydro-3-deoxy-D-arabino-heptonate 7-phosphate -> 3-Dehydroquinate + hydrogenphosphate | cytosol | 4.2.3.4 | g.207068.CDS.1437 | -
3-dehydroquinate dehydratase, irreversible | 3-Dehydroquinate -> 3-Dehydroshikimate + Water | cytosol | 4.2.1.10 | g.207068.CDS.1775 | -
shikimate dehydrogenase | 3-Dehydroshikimate + proton + Nicotinamide adenine dinucleotide phosphate - reduced <-> Nicotinamide adenine dinucleotide phosphate + Shikimate | cytosol | 1.1.1.25, 1.1.1.282 | g.207068.CDS.580 or g.207068.CDS.1228 | -
shikimate kinase | ATP + Shikimate -> ADP + proton + Shikimate 5-phosphate | cytosol | 2.7.1.71 | g.207068.CDS.8 or g.207068.CDS.1069 or g.207068.CDS.344 | -
3-phosphoshikimate 1-carboxyvinyltransferase | Phosphoenolpyruvate + Shikimate 5-phosphate <-> 5-O-(1-Carboxyvinyl)-3-phosphoshikimate + hydrogenphosphate | cytosol | 2.5.1.19 | g.207068.CDS.141 | -
chorismate synthase | 5-O-(1-Carboxyvinyl)-3-phosphoshikimate -> chorismate + hydrogenphosphate | cytosol | 4.2.3.5 | g.207068.CDS.506 | -
L-arogenate:2-oxoglutarate aminotransferase | L-Arogenate + Oxaloacetate <-> L-aspartate(1-) + Prephenate | cytosol | - | g.207068.CDS.2625 | -
prephenate dehydratase | proton + Prephenate -> carbon dioxide + Water + keto-phenylpyruvate | cytosol | 4.2.1.51, 4.2.1.91 | g.207068.CDS.185 | -
Phenylalanine Transaminase | 2-Oxoglutarate + L-phenylalanine <-> L-glutamate(1-) + keto-phenylpyruvate | cytosol | 2.6.1.1, 2.6.1.5, 2.6.1.57 | g.207068.CDS.2625 or (unknown gene and g.207068.CDS.2754) | -

Subsystem: Phenylalanine metabolism